Squalene and cholesterol synthesis in Streptococcus agalactiae CCUG 29782
Subsystem of AGORA2 Streptococcus agalactiae CCUG 29782, a genome-scale metabolic model of Streptococcus agalactiae CCUG 29782, version 2.01. It holds 7 reactions and 14 genes.

- Farnesyl diphosphate <-> alpha-Farnesene + Diphosphate in the cytosol. (2E,6E)-farnesyl-diphosphate diphosphate-lyase(alpha-farnesene-forming), encoded by SAG0056_RS0103270 or WP_001269901.1.
- 2 H+ + Hydroxymethylglutaryl-CoA + 2 NADH -> CoA + (R)-mevalonate + 2 NAD+ in the cytosol. Hydroxymethylglutaryl CoA reductase (ir) (EC 1.1.1.88), encoded by SAG0056_RS0102960.
- ATP + (R)-mevalonate -> (R)-5-phosphonatomevalonate(3-) + ADP + H+ in the cytosol. Mevalonate Kinase (ATP) Cytosol, encoded by (SAG0056_RS0103005 or WP_000659719.1) or (WP_000164268.1 or SAG0056_RS0104720).
- (R)-5-phosphonatomevalonate(3-) + ATP -> (R)-5-Diphosphomevalonate + ADP in the cytosol. Phosphomevalonate Kinase, Cytosol, encoded by WP_000241520.1 or SAG0056_RS0102995.
- (R)-5-Diphosphomevalonate + ATP -> ADP + CO2 + Isopentenyl diphosphate + phosphate in the cytosol. Diphosphomevalonate Decarboxylase, Cytosol, encoded by WP_000348826.1 or SAG0056_RS0103000.
- Isopentenyl diphosphate <-> Dimethylallyl diphosphate in the cytosol. Isopentenyl-Diphosphate D-Isomerase (EC 5.3.3.2), encoded by SAG0056_RS0102990.
- CoA + H+ + Hydroxymethylglutaryl-CoA <-> Acetoacetyl-CoA + Acetyl-CoA + H2O in the cytosol. Hydroxymethylglutaryl CoA synthase (EC 2.3.3.10), encoded by SAG0056_RS0102955 or WP_001244949.1.

Genes: WP_000348826.1, SAG0056_RS0103000, SAG0056_RS0103270, WP_001269901.1, SAG0056_RS0102960, SAG0056_RS0102955, WP_001244949.1, SAG0056_RS0102990, SAG0056_RS0103005, WP_000659719.1, WP_000164268.1, SAG0056_RS0104720, WP_000241520.1, SAG0056_RS0102995